AGORA2 Streptococcus pneumoniae GA08780: Arginine and proline metabolism
Organism: Streptococcus pneumoniae GA08780
14 reactions and 10 genes.

1. 5-deoxyadenosine nuclosidase (5DOAN)
   5-Deoxyadenosine + H2O → 5-deoxyribose + Adenine  (cytosol)

2. Adenosylmethionine Decarboxylase (ADMDC), EC 4.1.1.50
   S-Adenosyl-L-methionine + H+ → S-Adenosylmethioninamine + CO2  (cytosol)

3. Arginine deiminase (ARGDA), EC 3.5.3.6
   L-arginine + H2O → L-citrulline + Ammonium  (cytosol)
   Genes: SPAR17_RS13800

4. arginine decarboxylase (ARGDC), EC 4.1.1.19
   L-arginine + H+ → agmatinium(2+) + CO2  (cytosol)
   Genes: SPAR17_RS07630

5. Agmantine deiminase (AGMD), EC 3.5.3.12
   agmatinium(2+) + H2O → N-Carbamoylputrescine + Ammonium  (cytosol)
   Genes: SPAR17_RS07660

6. Carbamate kinase (CBMKr), EC 2.7.2.2
   ATP + CO2 + Ammonium ⇌ ADP + Carbamoyl phosphate + 2 H+  (cytosol)
   Genes: SPAR17_RS13810

7. L-Erythro-4-Hydroxyglutamate:2-Oxoglutarate Aminotransferase (EHGLAT), EC 2.6.1.1
   2-Oxoglutarate + erythro-4-hydroxy-L-glutamate(1-) → 4-hydroxy-2-oxoglutarate(2-) + L-glutamate  (cytosol)
   Genes: SPAR17_RS10460

8. 2-dehydro-3-deoxy-phosphogluconate aldolase (DDPGA), EC 4.1.2.14
   4-hydroxy-2-oxoglutarate(2-) ⇌ glyoxylate + Pyruvate  (cytosol)
   Genes: SPAR17_RS04910 and SPAR17_RS04910

9. glutamate 5-kinase (GLU5K), EC 2.7.2.11
   ATP + L-glutamate → ADP + L-Glutamate 5-phosphate  (cytosol)
   Genes: 760758.3.888.peg

10. Glutamate-5-semialdehyde dehydrogenase, reversible (G5SDr), EC 1.2.1.41
   L-Glutamate 5-phosphate + H+ + NADPH ⇌ L-Glutamate 5-semialdehyde + NADP+ + phosphate  (cytosol)
   Genes: 760758.3.889.peg

11. methylthioadenosine nucleosidase (MTAN), EC 3.2.2.16
   5-Methylthioadenosine + H2O → 5-Methylthio-D-ribose + Adenine  (cytosol)
   Genes: SPAR17_RS08020 and SPAR17_RS08020

12. ornithine transaminase (ORNTA), EC 2.6.1.13
   2-Oxoglutarate + Ornithine → L-Glutamate 5-semialdehyde + L-glutamate  (cytosol)

13. L-ProlineNADP+ 5-oxidoreductase (P5CRyr), EC 1.5.1.2
   NADP+ + L-proline ⇌ 1-Pyrroline-5-carboxylate + 2 H+ + NADPH  (cytosol)
   Genes: SPAR17_RS07720

14. L-ProlineNAD+ 5-Oxidoreductase (PRO1x), EC 1.5.1.2, 1.5.99.8
   NAD+ + L-proline → 1-Pyrroline-5-carboxylate + 2 H+ + NADH  (cytosol)
   Genes: SPAR17_RS07720